# De Novo Triacylglycerol Biosynthesis TG(14:0/16:1(9Z)/15:0) (PW169095)

Organism: Rattus norvegicus
Category: Metabolic
Propagated by homology from PW017286

## Summary
A triglyceride (TG, triacylglycerol, TAG, or triacylglyceride) is an ester derived from glycerol and three fatty acids. Triglycerides are the main constituents of body fat in humans and other animals, as well as vegetable fat. They are also present in the blood to enable the bidirectional transference of adipose fat and blood glucose from the liver, and are a major component of human skin oils. (Wikipedia) De novo biosynthesis of triglycerides is also known as the phosphatidic acid pathway, and it is mainly associated with the liver and adipose tissue. All membrane-localized enzymes are coloured dark green in the image. First, dihydroxyacetone phosphate (or glycerone phosphate) from glycolysis is used by the cytosolic enzyme glycerol-3-phosphate dehydrogenase [NAD(+)] to synthesize sn-glycerol 3-phosphate. Second, the mitochondrial outer membrane enzyme glycerol-3-phosphate acyltransferase esterifies an acyl-group to the sn-1 position of sn-glycerol 3-phosphate to form 1-acyl-sn-glycerol 3-phosphate (lysophosphatidic acid or LPA). The next three steps are localized to the endoplasmic reticulum membrane. The enzyme 1-acyl-sn-glycerol-3-phosphate acyltransferase converts LPA into phosphatidic acid (1,2-diacyl-sn-glycerol 3-phosphate) by esterifying an acyl-group to the sn-2 position of the glycerol backbone. Next, magnesium-dependent phosphatidate phosphatase catalyzes the conversion of phosphatidic acid into diacylglycerol. Last, the enzyme diacylglycerol O-acyltransferase synthesizes triacylglycerol from diacylglycerol and a fatty acyl-CoA.

## Proteins
Glycerol-3-phosphate dehydrogenase [NAD(+)], cytoplasmic (Gpd1, Q5I0F4)

## Metabolites
Coenzyme A; DG(14:0/16:1(9Z)/0:0); Dihydroxyacetone phosphate; Glycerol 3-phosphate; Hydrogen Ion; LysoPA(14:0/0:0); NAD; NADH; PA(14:0/16:1(9Z)); Palmitoleyl-CoA; Pentadecanoyl-CoA; Phosphate; Tetradecanoyl-CoA ; TG(14:0/16:1(9Z)/15:0); Water

## Reactions among these elements
1. Dihydroxyacetone phosphate + NADH => Glycerol 3-phosphate + NAD; catalyst: Glycerol-3-phosphate dehydrogenase [NAD(+)], cytoplasmic
2. Tetradecanoyl-CoA  + Glycerol 3-phosphate => Coenzyme A + LysoPA(14:0/0:0); catalyst: Glycerol-3-phosphate acyltransferase (Gpat2), glycerol-3-phosphate acyltransferase
3. LysoPA(14:0/0:0) + Palmitoleyl-CoA => Coenzyme A + PA(14:0/16:1(9Z)); catalyst: 1-Acyl-sn-glycerol-3-phosphate acyltransferase
4. PA(14:0/16:1(9Z)) + Water => DG(14:0/16:1(9Z)/0:0) + Phosphate; catalyst: Phosphatidate phosphatase
5. DG(14:0/16:1(9Z)/0:0) + Pentadecanoyl-CoA => TG(14:0/16:1(9Z)/15:0) + Coenzyme A; catalyst: Diacylglycerol O-acyltransferase